A KEGG organism pathway
Organism: Bombus vosnesenskii (yellow-faced bumblebee) (Eukaryotes > Animals > Insects > Hymenoptera) (part 3 of 9)
Genes are placed on KEGG's reference pathway by orthology. The organism may not use every step.

## Reaction sequence 22
Step 2: 5,10-Methylenetetrahydrofolate <=> 5,10-Methenyltetrahydrofolate. 5,10-Methylenetetrahydrofolate + NADP+ <=> 5,10-Methenyltetrahydrofolate + NADPH (R01220, EC 1.5.1.5). Catalysed by methylenetetrahydrofolate dehydrogenase (NADP+) / methenyltetrahydrofolate cyclohydrolase / formyltetrahydrofolate synthetase: pug (117234666). Alternatively: 5,10-Methylenetetrahydrofolate + NAD+ <=> 5,10-Methenyltetrahydrofolate + NADH (R01218, EC 1.5.1.15). Catalysed by methylenetetrahydrofolate dehydrogenase(NAD+) / 5,10-methenyltetrahydrofolate cyclohydrolase: Nmdmc (117231321).
Step 3: 5,10-Methenyltetrahydrofolate <=> 10-Formyltetrahydrofolate. 5,10-Methenyltetrahydrofolate + H2O <=> 10-Formyltetrahydrofolate + H+ (R01655, EC 3.5.4.9). Catalysed by methylenetetrahydrofolate dehydrogenase (NADP+) / methenyltetrahydrofolate cyclohydrolase / formyltetrahydrofolate synthetase: pug; methylenetetrahydrofolate dehydrogenase(NAD+) / 5,10-methenyltetrahydrofolate cyclohydrolase: Nmdmc.
Step 4: 10-Formyltetrahydrofolate <=> Tetrahydrofolate. Tetrahydrofolate + Formate + ATP <=> ADP + Orthophosphate + 10-Formyltetrahydrofolate (R00943, EC 6.3.4.3). Catalysed by methylenetetrahydrofolate dehydrogenase (NADP+) / methenyltetrahydrofolate cyclohydrolase / formyltetrahydrofolate synthetase: pug.

## Reaction sequence 23
Step 1: L-Tyrosine <=> 3-(4-Hydroxyphenyl)pyruvate. L-Tyrosine + 2-Oxoglutarate <=> 3-(4-Hydroxyphenyl)pyruvate + L-Glutamate (R00734, EC 2.6.1.1, 2.6.1.5). Catalysed by tyrosine aminotransferase: Tat (117242858); aspartate aminotransferase, cytoplasmic: Got1 (117230654); aspartate aminotransferase, mitochondrial: Got2 (117237467).
Step 2: 3-(4-Hydroxyphenyl)pyruvate <=> Homogentisate. 3-(4-Hydroxyphenyl)pyruvate + Oxygen <=> Homogentisate + CO2 (R02521, EC 1.13.11.27). Catalysed by 4-hydroxyphenylpyruvate dioxygenase: Hpd (117239655).
Step 3: Homogentisate <=> 4-Maleylacetoacetate. Homogentisate + Oxygen <=> 4-Maleylacetoacetate (R02519, EC 1.13.11.5). Catalysed by homogentisate 1,2-dioxygenase: hgo (117235626).
Step 4: 4-Maleylacetoacetate <=> 4-Fumarylacetoacetate (R03181, EC 5.2.1.2). Catalysed by maleylacetoacetate isomerase: 117231068.
Step 5: 4-Fumarylacetoacetate <=> Acetoacetate + Fumarate. Acetoacetate + Fumarate <=> 4-Fumarylacetoacetate + H2O (R01364, EC 3.7.1.2). Catalysed by fumarylacetoacetase: Faa (117231648).

## Reaction sequence 24
Step 1: Pantothenate <=> D-4'-Phosphopantothenate. ATP + Pantothenate <=> ADP + D-4'-Phosphopantothenate (R03018, EC 2.7.1.33). Catalysed by type II pantothenate kinase: fbl (117230789).
Step 2: D-4'-Phosphopantothenate <=> (R)-4'-Phosphopantothenoyl-L-cysteine. ATP + D-4'-Phosphopantothenate + L-Cysteine <=> AMP + Diphosphate + (R)-4'-Phosphopantothenoyl-L-cysteine (R04230, EC 6.3.2.51). Catalysed by phosphopantothenate---cysteine ligase (ATP): Ppcs (117232053).
Step 3: (R)-4'-Phosphopantothenoyl-L-cysteine <=> Pantetheine 4'-phosphate. (R)-4'-Phosphopantothenoyl-L-cysteine <=> Pantetheine 4'-phosphate + CO2 (R03269, EC 4.1.1.36). Catalysed by phosphopantothenoylcysteine decarboxylase: Ppcdc (117234195).
Step 4: Pantetheine 4'-phosphate <=> Dephospho-CoA. ATP + Pantetheine 4'-phosphate <=> Diphosphate + Dephospho-CoA (R03035, EC 2.7.7.3). Catalysed by phosphopantetheine adenylyltransferase / dephospho-CoA kinase: Ppat-Dpck (117235092).
Step 5: Dephospho-CoA <=> CoA. ATP + Dephospho-CoA <=> ADP + CoA (R00130, EC 2.7.1.24). Catalysed by phosphopantetheine adenylyltransferase / dephospho-CoA kinase: Ppat-Dpck.

## Reaction sequence 25
Step 1: Palmitoyl-CoA <=> 3-Dehydrosphinganine. Palmitoyl-CoA + L-Serine <=> 3-Dehydrosphinganine + CoA + CO2 (R01281, EC 2.3.1.50). Catalysed by serine palmitoyltransferase: Spt-I (117233682), lace (117234151).
Step 2: 3-Dehydrosphinganine <=> Sphinganine. Sphinganine + NADP+ <=> 3-Dehydrosphinganine + NADPH + H+ (R02978, EC 1.1.1.102). Catalysed by 3-dehydrosphinganine reductase: Kdsr (117234395).
Step 3: Sphinganine <=> Dihydroceramide. Acyl-CoA + Sphinganine <=> CoA + Dihydroceramide (R06517, EC 2.3.1.291). Catalysed by sphingoid base N-palmitoyltransferase: schlank (117242673).
Step 4: Dihydroceramide <=> N-Acylsphingosine. Dihydroceramide + 2 Ferrocytochrome b5 + Oxygen + 2 H+ <=> N-Acylsphingosine + 2 Ferricytochrome b5 + 2 H2O (R06519, EC 1.14.19.17). Catalysed by sphingolipid 4-desaturase/C4-monooxygenase: ifc (117238525).
Step 5: N-Acylsphingosine <=> Sphingosine. N-Acylsphingosine + H2O <=> Fatty acid + Sphingosine (R01494, EC 3.5.1.23). Catalysed by alkaline ceramidase: bwa (117239597); neutral ceramidase: CDase (117234945).

## Reaction sequence 26
Step 1: (Glc)3 (GlcNAc)2 (Man)9 (Asn)1 <=> (Glc)2 (GlcNAc)2 (Man)9 (Asn)1. H2O + G00009 <=> beta-D-Glucose + G00171 (R05979, EC 3.2.1.106). Catalysed by mannosyl-oligosaccharide glucosidase: GCS1 (117238616).
Step 2: (Glc)2 (GlcNAc)2 (Man)9 (Asn)1 <=> (Glc)1 (GlcNAc)2 (Man)9 (Asn)1. H2O + G00171 <=> D-Glucose + G00010 (R05980, EC 3.2.1.207). Catalysed by mannosyl-oligosaccharide alpha-1,3-glucosidase: GCS2alpha (117239666).
Step 3: (Glc)1 (GlcNAc)2 (Man)9 (Asn)1 <=> (GlcNAc)2 (Man)9 (Asn)1. H2O + G00010 <=> D-Glucose + G00011 (R05981, EC 3.2.1.207). Catalysed by mannosyl-oligosaccharide alpha-1,3-glucosidase: GCS2alpha.
Step 4: (GlcNAc)2 (Man)9 (Asn)1 <=> (GlcNAc)2 (Man)8 (Asn)1. H2O + G00011 <=> D-Mannose + G10694 (R06722, EC 3.2.1.209). Catalysed by endoplasmic reticulum Man9GlcNAc2 1,2-alpha-mannosidase: alpha-Man-Ib (117242501).
Step 5: (GlcNAc)2 (Man)8 (Asn)1 <=> (GlcNAc)2 (Man)5 (Asn)1. G10694 + 3 H2O <=> G00012 + 3 D-Mannose (R12479, EC 3.2.1.113). Catalysed by mannosyl-oligosaccharide alpha-1,2-mannosidase: alpha-Man-Ia (117232324).

## Reaction sequence 27
Step 1: GTP <=> (8S)-3',8-Cyclo-7,8-dihydroguanosine 5'-triphosphate. GTP + S-Adenosyl-L-methionine + Reduced acceptor <=> (8S)-3',8-Cyclo-7,8-dihydroguanosine 5'-triphosphate + 5'-Deoxyadenosine + L-Methionine + Acceptor (R09394, EC 4.1.99.22). Catalysed by GTP 3',8-cyclase / cyclic pyranopterin monophosphate synthase: Mocs1 (117236876).
Step 2: (8S)-3',8-Cyclo-7,8-dihydroguanosine 5'-triphosphate <=> Precursor Z. (8S)-3',8-Cyclo-7,8-dihydroguanosine 5'-triphosphate + H2O <=> Precursor Z + Diphosphate (R11372, EC 4.6.1.17). Catalysed by GTP 3',8-cyclase / cyclic pyranopterin monophosphate synthase: Mocs1.
Step 3: Precursor Z <=> Molybdopterin. Precursor Z + 2 Thiocarboxy-[sulfur-carrier protein] <=> Molybdopterin + 2 Sulfur-carrier protein (R09395, EC 2.8.1.12). Catalysed by molybdopterin synthase catalytic subunit: Mocs2B (117231066).
Step 4: Molybdopterin <=> Adenylated molybdopterin. ATP + Molybdopterin <=> Diphosphate + Adenylated molybdopterin (R09726, EC 2.7.7.75). Catalysed by gephyrin: cin (117240019).
Step 5: Adenylated molybdopterin <=> Molybdoenzyme molybdenum cofactor. Adenylated molybdopterin + Molybdate <=> Molybdoenzyme molybdenum cofactor + AMP + H2O (R09735, EC 2.10.1.1). Catalysed by gephyrin: cin.

## Reaction sequence 28
Step 1: L-Methionine <=> S-Adenosyl-L-methionine. Orthophosphate + Diphosphate + S-Adenosyl-L-methionine <=> ATP + L-Methionine + H2O (R00177, EC 2.5.1.6). Catalysed by S-adenosylmethionine synthetase: Sam-S (117242186).
Step 2: S-Adenosyl-L-methionine <=> S-Adenosyl-L-homocysteine. S-Adenosyl-L-methionine + DNA cytosine <=> S-Adenosyl-L-homocysteine + 5-Methylcytosine in DNA (R04858, EC 2.1.1.37). Catalysed by DNA (cytosine-5)-methyltransferase 1: 117230300, Dnmt1a (117239562).
Step 3: S-Adenosyl-L-homocysteine <=> L-Homocysteine. S-Adenosyl-L-homocysteine + H2O <=> Adenosine + L-Homocysteine (R00192, EC 3.13.2.1). Catalysed by adenosylhomocysteinase: 117237082, 117237425.
Step 4: L-Serine + L-Homocysteine <=> L-Cystathionine. L-Serine + L-Homocysteine <=> L-Cystathionine + H2O (R01290, EC 4.2.1.22). Catalysed by cystathionine beta-synthase: Cbs (117231499).

## Reaction sequence 29
Step 1: IMP <=> N6-(1,2-Dicarboxyethyl)-AMP. GTP + IMP + L-Aspartate <=> GDP + Orthophosphate + N6-(1,2-Dicarboxyethyl)-AMP (R01135, EC 6.3.4.4). Catalysed by adenylosuccinate synthase: Adss (117243394).
Step 2: N6-(1,2-Dicarboxyethyl)-AMP <=> AMP. N6-(1,2-Dicarboxyethyl)-AMP <=> Fumarate + AMP (R01083, EC 4.3.2.2). Catalysed by adenylosuccinate lyase: Adsl.
Step 3: AMP => ADP. ATP + AMP <=> 2 ADP (R00127, EC 2.7.4.3). Catalysed by adenylate kinase: 117231682, Ak1 (117236063), Ak2 (117238233); adenylate kinase: Ak6 (117240073). Alternatively: Nucleoside triphosphate + AMP <=> NDP + ADP (R00333, EC 2.7.4.10). Catalysed by nucleoside-triphosphate--adenylate kinase: Ak3 (117242256).
Step 4: ADP <=> ATP. ATP + NDP <=> ADP + Nucleoside triphosphate (R00331, EC 2.7.4.6). Catalysed by nucleoside-diphosphate kinase: nmdyn-D7, awd, 117237567.

## Reaction sequence 30
Step 1: 1-Phosphatidyl-D-myo-inositol <=> 1-Phosphatidyl-1D-myo-inositol 4-phosphate. ATP + 1-Phosphatidyl-D-myo-inositol <=> ADP + 1-Phosphatidyl-1D-myo-inositol 4-phosphate (R03361, EC 2.7.1.67). Catalysed by phosphatidylinositol 4-kinase A: Pi4KIIIalpha (117238282); phosphatidylinositol 4-kinase type 2: Pi4KIIalpha (117230842); phosphatidylinositol 4-kinase B: fwd (117241620).
Step 2: 1-Phosphatidyl-1D-myo-inositol 4-phosphate <=> 1-Phosphatidyl-D-myo-inositol 4,5-bisphosphate. ATP + 1-Phosphatidyl-1D-myo-inositol 4-phosphate <=> ADP + 1-Phosphatidyl-D-myo-inositol 4,5-bisphosphate (R03469, EC 2.7.1.68). Catalysed by 1-phosphatidylinositol-4-phosphate 5-kinase: PIP5K59B (117235838).
Step 3: 1-Phosphatidyl-D-myo-inositol 4,5-bisphosphate <=> D-myo-Inositol 1,4,5-trisphosphate. 1-Phosphatidyl-D-myo-inositol 4,5-bisphosphate + H2O <=> D-myo-Inositol 1,4,5-trisphosphate + 1,2-Diacyl-sn-glycerol (R03435, EC 3.1.4.11). Catalysed by phosphatidylinositol phospholipase C, gamma-1: sl (117242996); phosphatidylinositol phospholipase C, beta: 117230326, 117237753, Plc21C (117238098); phosphatidylinositol phospholipase C, epsilon: 117235804.
Step 4: D-myo-Inositol 1,4,5-trisphosphate <=> 1D-myo-Inositol 1,3,4,5-tetrakisphosphate. ATP + D-myo-Inositol 1,4,5-trisphosphate <=> ADP + 1D-myo-Inositol 1,3,4,5-tetrakisphosphate (R03433, EC 2.7.1.127). Catalysed by 1D-myo-inositol-triphosphate 3-kinase: 117231495, IP3K1 (117235438).

## Reaction sequence 31
Step 1: 1D-myo-Inositol 1,3,4,5-tetrakisphosphate <=> 1D-myo-Inositol 1,3,4-trisphosphate. 1D-myo-Inositol 1,3,4,5-tetrakisphosphate + H2O <=> 1D-myo-Inositol 1,3,4-trisphosphate + Orthophosphate (R03430, EC 3.1.3.56). Catalysed by inositol polyphosphate 5-phosphatase INPP5A: 5PtaseI (117230736); inositol polyphosphate 5-phosphatase INPP5J/K: 117235469.
Step 2: 1D-myo-Inositol 1,3,4-trisphosphate <=> D-myo-Inositol 3,4-bisphosphate. 1D-myo-Inositol 1,3,4-trisphosphate + H2O <=> D-myo-Inositol 3,4-bisphosphate + Orthophosphate (R03427, EC 3.1.3.57). Catalysed by inositol polyphosphate 1-phosphatase: Ipp (117231168).
Step 3: D-myo-Inositol 3,4-bisphosphate <=> 1D-myo-Inositol 3-phosphate. D-myo-Inositol 3,4-bisphosphate + H2O <=> 1D-myo-Inositol 3-phosphate + Orthophosphate (R04372, EC 3.1.3.66). Catalysed by inositol polyphosphate-4-phosphatase: 117236070.
Step 4: 1D-myo-Inositol 3-phosphate <=> myo-Inositol. 1D-myo-Inositol 3-phosphate + H2O <=> myo-Inositol + Orthophosphate (R01187, EC 3.1.3.25). Catalysed by myo-inositol-1(or 4)-monophosphatase: 117230836, 117230848, 117239765, 117242151.

## Reaction sequence 32
Step 1: [Protein]-L-serine <=> (Xyl)1 (Ser)1. UDP-D-xylose + [Protein]-L-serine <=> UDP + G00154 (R05925, EC 2.4.2.26). Catalysed by protein xylosyltransferase: oxt (117242980).
Step 2: (Xyl)1 (Ser)1 <=> (Gal)1 (Xyl)1 (Ser)1. UDP-D-galactose + G00154 <=> UDP + G00155 (R05926, EC 2.4.1.133). Catalysed by xylosylprotein 4-beta-galactosyltransferase: beta4GalT7 (117235307).
Step 3: (Gal)1 (Xyl)1 (Ser)1 <=> (Gal)2 (Xyl)1 (Ser)1. UDP-D-galactose + G00155 <=> UDP + G00156 (R05927, EC 2.4.1.134). Catalysed by galactosylxylosylprotein 3-beta-galactosyltransferase: beta3GalTII (117242628).
Step 4: (Gal)2 (Xyl)1 (Ser)1 <=> (Gal)2 (GlcA)1 (Xyl)1 (Ser)1. UDP-D-glucuronate + G00156 <=> UDP + G00157 (R05928, EC 2.4.1.135). Catalysed by galactosylgalactosylxylosylprotein 3-beta-glucuronosyltransferase 3: GlcAT-I (117233648).

## Reaction sequence 33
Step 1: Glycine + Lipoylprotein <=> [Protein]-S8-aminomethyldihydrolipoyllysine + CO2 (R03425, EC 1.4.4.2). Catalysed by glycine cleavage system P protein (glycine dehydrogenase): 117236441.
Step 2: [Protein]-S8-aminomethyldihydrolipoyllysine + Tetrahydrofolate <=> Dihydrolipoylprotein + 5,10-Methylenetetrahydrofolate + Ammonia (R04125, EC 2.1.2.10). Catalysed by glycine cleavage system T protein (aminomethyltransferase): 117232872.
Step 3: Dihydrolipoylprotein <=> Lipoylprotein. Dihydrolipoylprotein + NAD+ <=> Lipoylprotein + NADH + H+ (R03815, EC 1.8.1.4). Catalysed by dihydrolipoyl dehydrogenase: 117241790.
Step 4: From the substrate of step 2: Glycine + Tetrahydrofolate <=> Ammonia + 5,10-Methylenetetrahydrofolate. Glycine + Tetrahydrofolate + NAD+ <=> 5,10-Methylenetetrahydrofolate + Ammonia + CO2 + NADH + H+ (R01221, EC 1.4.1.27). Catalysed by glycine cleavage system P protein (glycine dehydrogenase): 117236441; dihydrolipoyl dehydrogenase: 117241790; glycine cleavage system T protein (aminomethyltransferase): 117232872; glycine cleavage system H protein: ppl (117233162).

## Reaction sequence 34
Step 1: D-Galactose <=> alpha-D-Galactose (R10619, EC 5.1.3.3). Catalysed by aldose 1-epimerase: 117231253, 117232981, 117239793.
Step 2: alpha-D-Galactose <=> alpha-D-Galactose 1-phosphate. ATP + alpha-D-Galactose <=> ADP + alpha-D-Galactose 1-phosphate (R01092, EC 2.7.1.6). Catalysed by galactokinase: 117233773.
Step 3: alpha-D-Galactose 1-phosphate + UDP-glucose <=> UDP-alpha-D-galactose + D-Glucose 1-phosphate. UDP-glucose + alpha-D-Galactose 1-phosphate <=> D-Glucose 1-phosphate + UDP-alpha-D-galactose (R00955, EC 2.7.7.12). Catalysed by UDPglucose--hexose-1-phosphate uridylyltransferase: Galt (117235807).
Step 4: UDP-alpha-D-galactose <=> UDP-glucose. UDP-glucose <=> UDP-alpha-D-galactose (R00291, EC 5.1.3.2). Catalysed by UDP-glucose 4-epimerase: 117234488, Gale (117238034).

## Reaction sequence 35
Step 1: Acetyl-CoA <=> Malonyl-CoA. ATP + Acetyl-CoA + HCO3- <=> ADP + Orthophosphate + Malonyl-CoA (R00742, EC 6.4.1.2). Catalysed by acetyl-CoA carboxylase / biotin carboxylase 1: ACC (117241816).
Step 2: Malonyl-CoA <=> Malonyl-[acyl-carrier protein]. Malonyl-CoA + Acyl-carrier protein <=> CoA + Malonyl-[acyl-carrier protein] (R01626, EC 2.3.1.39, 2.3.1.85). Catalysed by [acyl-carrier-protein] S-malonyltransferase: beg (117237539); fatty acid synthase, animal type: 117232671, FASN1.
Step 3: From the substrate of step 1: Acetyl-CoA <=> Acetyl-[acyl-carrier protein]. Acetyl-CoA + Acyl-carrier protein <=> CoA + Acetyl-[acyl-carrier protein] (R01624, EC 2.3.1.85). Catalysed by fatty acid synthase, animal type: 117232671, FASN1.
Step 4: Acetyl-[acyl-carrier protein] + Malonyl-[acyl-carrier protein] <=> Acetoacetyl-[acp]. Reaction R04355 (117232671, FASN1, 117239692), as in step 1 of reaction sequence 1.

## Reaction sequence 36
Step 1: sn-Glycerol 3-phosphate <=> 1-Acyl-sn-glycerol 3-phosphate. sn-Glycerol 3-phosphate + Acyl-CoA <=> 1-Acyl-sn-glycerol 3-phosphate + CoA (R00851, EC 2.3.1.15). Catalysed by glycerol-3-phosphate O-acyltransferase 1/2: mino (117240188); glycerol-3-phosphate O-acyltransferase 3/4: Gpat4 (117240151).
Step 2: 1-Acyl-sn-glycerol 3-phosphate <=> Phosphatidate. Phosphatidate + CoA <=> 1-Acyl-sn-glycerol 3-phosphate + Acyl-CoA (R02241, EC 2.3.1.51). Catalysed by lysophosphatidate acyltransferase: Agpat1 (117243647); lysocardiolipin and lysophospholipid acyltransferase: 117234306; lysophospholipid acyltransferase 1/2: oys (117233408); lysophosphatidic acid acyltransferase / lysophosphatidylinositol acyltransferase: 117232462.
Step 3: Phosphatidate <=> 1,2-Diacyl-sn-glycerol. Phosphatidate + H2O <=> 1,2-Diacyl-sn-glycerol + Orthophosphate (R02239, EC 3.1.3.4). Catalysed by phospholipid phosphatase: wun (117231389), 117239555; phosphatidate phosphatase LPIN: Lpin (117234419).
Step 4: 1,2-Diacyl-sn-glycerol <=> Triacylglycerol. Triacylglycerol + CoA <=> 1,2-Diacyl-sn-glycerol + Acyl-CoA (R02251, EC 2.3.1.20). Catalysed by diacylglycerol O-acyltransferase 1: mdy (117231704).

## Reaction sequence 37
Step 1: D-Fructose 6-phosphate <=> D-Glucosamine 6-phosphate. L-Glutamine + D-Fructose 6-phosphate <=> L-Glutamate + D-Glucosamine 6-phosphate (R00768, EC 2.6.1.16). Catalysed by glutamine---fructose-6-phosphate transaminase (isomerizing): 117231916.
Step 2: D-Glucosamine 6-phosphate <=> N-Acetyl-D-glucosamine 6-phosphate. Acetyl-CoA + D-Glucosamine 6-phosphate <=> CoA + N-Acetyl-D-glucosamine 6-phosphate (R02058, EC 2.3.1.4). Catalysed by glucosamine-phosphate N-acetyltransferase: Gnpnat (117232535).
Step 3: N-Acetyl-D-glucosamine 6-phosphate <=> N-Acetyl-alpha-D-glucosamine 1-phosphate (R08193, EC 5.4.2.3). Catalysed by phosphoacetylglucosamine mutase: nst (117239608).
Step 4: N-Acetyl-alpha-D-glucosamine 1-phosphate <=> UDP-N-acetyl-alpha-D-glucosamine. UTP + N-Acetyl-alpha-D-glucosamine 1-phosphate <=> Diphosphate + UDP-N-acetyl-alpha-D-glucosamine (R00416, EC 2.7.7.23). Catalysed by UDP-N-acetylglucosamine/UDP-N-acetylgalactosamine diphosphorylase: mmy (117231290).

## Reaction sequence 38
Step 1: L-Ornithine <=> L-Glutamate 5-semialdehyde. L-Ornithine + 2-Oxoglutarate <=> L-Glutamate 5-semialdehyde + L-Glutamate (R00667, EC 2.6.1.13). Catalysed by ornithine--oxo-acid transaminase: Oat (117230575).
Step 2: L-Glutamate 5-semialdehyde <=> (S)-1-Pyrroline-5-carboxylate. L-Glutamate 5-semialdehyde <=> (S)-1-Pyrroline-5-carboxylate + H2O (R03314). Non-enzymatic.
Step 3: (S)-1-Pyrroline-5-carboxylate <=> L-Proline. L-Proline + NAD+ <=> (S)-1-Pyrroline-5-carboxylate + NADH + H+ (R01248, EC 1.5.1.2). Catalysed by pyrroline-5-carboxylate reductase: 117232282, P5cr (117232369). Alternatively: L-Proline + NADP+ <=> (S)-1-Pyrroline-5-carboxylate + NADPH + H+ (R01251, EC 1.5.1.2). Catalysed by pyrroline-5-carboxylate reductase: 117232282, P5cr.
Step 4: L-Proline <=> (S)-1-Pyrroline-5-carboxylate. L-Proline + Quinone <=> (S)-1-Pyrroline-5-carboxylate + Hydroquinone (R01253, EC 1.5.5.2). Catalysed by proline dehydrogenase: slgA (117235644).

## Reaction sequence 39
Step 1: C22970 <=> C22971. C22970 + H2O <=> C22971 + Hexadecanoic acid (R13398, EC 3.-.-.-). Catalysed by GPI inositol-deacylase: PGAP1 (117233824).
Step 2: C22971 <=> C22963. C22971 + H2O <=> C22963 + Ethanolamine phosphate (R13399, EC 3.1.-.-). Catalysed by ethanolamine phosphate phosphodiesterase: 117232972.
Step 3: C22963 <=> C22964. C22963 + H2O <=> C22964 + Unsaturated fatty acid (R13394, EC 3.1.1.-). Catalysed by post-GPI attachment to proteins factor 3: PGAP3 (117241669).
Step 4: C22964 <=> C22965. C22964 + Stearoyl-CoA <=> C22965 + CoA (R13396, EC 2.3.1.-). Catalysed by post-GPI attachment to proteins factor 2: 117232023, 117240604.

## Reaction sequence 40
Step 1: 3-Phospho-D-glycerate <=> 3-Phosphonooxypyruvate. 3-Phospho-D-glycerate + NAD+ <=> 3-Phosphonooxypyruvate + NADH + H+ (R01513, EC 1.1.1.95). Catalysed by D-3-phosphoglycerate dehydrogenase / 2-oxoglutarate reductase: 117240657.
Step 2: 3-Phosphonooxypyruvate <=> O-Phospho-L-serine. O-Phospho-L-serine + 2-Oxoglutarate <=> 3-Phosphonooxypyruvate + L-Glutamate (R04173, EC 2.6.1.52). Catalysed by phosphoserine aminotransferase: 117232382.
Step 3: O-Phospho-L-serine <=> L-Serine. O-Phospho-L-serine + H2O <=> L-Serine + Orthophosphate (R00582, EC 3.1.3.3). Catalysed by phosphoserine phosphatase: aay (117236217).

## Reaction sequence 41
Step 1: L-Glutamate <=> 4-Aminobutanoate. L-Glutamate <=> 4-Aminobutanoate + CO2 (R00261, EC 4.1.1.15). Catalysed by glutamate decarboxylase: Gad1 (117231596).
Step 2: 4-Aminobutanoate <=> Succinate semialdehyde. 4-Aminobutanoate + 2-Oxoglutarate <=> Succinate semialdehyde + L-Glutamate (R01648, EC 2.6.1.19). Catalysed by 4-aminobutyrate aminotransferase / (S)-3-amino-2-methylpropionate transaminase: Gabat (117237002), 117239660.
Step 3: Succinate semialdehyde <=> Succinate. Succinate semialdehyde + NAD+ + H2O <=> Succinate + NADH + H+ (R00713, EC 1.2.1.24). Catalysed by succinate-semialdehyde dehydrogenase: Ssadh (117230218).

## Reaction sequence 42
Step 1: Dimethylallyl diphosphate + Isopentenyl diphosphate <=> Geranyl diphosphate. Dimethylallyl diphosphate + Isopentenyl diphosphate <=> Diphosphate + Geranyl diphosphate (R01658, EC 2.5.1.1). Catalysed by farnesyl diphosphate synthase: Fpps (117231438); geranylgeranyl diphosphate synthase, type III: qm (117237044).
Step 2: Geranyl diphosphate + Isopentenyl diphosphate <=> trans,trans-Farnesyl diphosphate. Geranyl diphosphate + Isopentenyl diphosphate <=> Diphosphate + trans,trans-Farnesyl diphosphate (R02003, EC 2.5.1.10). Catalysed by farnesyl diphosphate synthase: Fpps; geranylgeranyl diphosphate synthase, type III: qm.
Step 3: trans,trans-Farnesyl diphosphate + Isopentenyl diphosphate <=> Geranylgeranyl diphosphate. trans,trans-Farnesyl diphosphate + Isopentenyl diphosphate <=> Diphosphate + Geranylgeranyl diphosphate (R02061, EC 2.5.1.29). Catalysed by geranylgeranyl diphosphate synthase, type III: qm.

## Reaction sequence 43
Step 1: 1D-myo-Inositol 1,3,4-trisphosphate <=> 1D-myo-Inositol 1,3,4,6-tetrakisphosphate. ATP + 1D-myo-Inositol 1,3,4-trisphosphate <=> ADP + 1D-myo-Inositol 1,3,4,6-tetrakisphosphate (R03429, EC 2.7.1.159). Catalysed by inositol-1,3,4-trisphosphate 5/6-kinase / inositol-tetrakisphosphate 1-kinase: 117234605.
Step 2: 1D-myo-Inositol 1,3,4,6-tetrakisphosphate <=> 1D-myo-Inositol 1,3,4,5,6-pentakisphosphate. ATP + 1D-myo-Inositol 1,3,4,6-tetrakisphosphate <=> ADP + 1D-myo-Inositol 1,3,4,5,6-pentakisphosphate (R03478, EC 2.7.1.140). Catalysed by inositol-polyphosphate multikinase: Ipk2 (117239739).
Step 3: 1D-myo-Inositol 1,3,4,5,6-pentakisphosphate <=> Phytic acid. Phytic acid + ADP <=> 1D-myo-Inositol 1,3,4,5,6-pentakisphosphate + ATP (R05202, EC 2.7.1.158). Catalysed by inositol-pentakisphosphate 2-kinase: Ipk1 (117240027).

## Reaction sequence 44
Step 1: (Gal)2 (GlcA)1 (Xyl)1 (Ser)1 <=> (Gal)2 (GlcA)1 (GlcNAc)1 (Xyl)1 (Ser)1. UDP-N-acetyl-D-glucosamine + G00157 <=> UDP + G00162 (R05930, EC 2.4.1.223). Catalysed by alpha-1,4-N-acetylglucosaminyltransferase EXTL3: botv (117243560).
Step 2: (Gal)2 (GlcA)1 (GlcNAc)1 (Xyl)1 (Ser)1 <=> (Gal)2 (GlcA)2 (GlcNAc)1 (Xyl)1 (Ser)1. UDP-D-glucuronate + G00162 <=> UDP + G00163 (R05935, EC 2.4.1.225). Catalysed by glucuronyl/N-acetylglucosaminyl transferase EXT1: ttv (117232255); glucuronyl/N-acetylglucosaminyl transferase EXT2: sotv (117239137).
Step 3: (Gal)2 (GlcA)2 (GlcNAc)1 (Xyl)1 (Ser)1 <=> (Gal)2 (GlcA)2 (GlcNAc)2 (Xyl)1 (Ser)1. UDP-N-acetyl-D-glucosamine + G00163 <=> UDP + G00164 (R05936, EC 2.4.1.224). Catalysed by alpha-1,4-N-acetylglucosaminyltransferase EXTL3: botv.

## Reaction sequence 45
Step 1: L-Glutamate <=> L-Glutamyl 5-phosphate. ATP + L-Glutamate <=> ADP + L-Glutamyl 5-phosphate (R00239, EC 2.7.2.11). Catalysed by delta-1-pyrroline-5-carboxylate synthetase: P5CS (117236322).
Step 2: L-Glutamyl 5-phosphate <=> L-Glutamate 5-semialdehyde. L-Glutamate 5-semialdehyde + Orthophosphate + NADP+ <=> L-Glutamyl 5-phosphate + NADPH + H+ (R03313, EC 1.2.1.41). Catalysed by delta-1-pyrroline-5-carboxylate synthetase: P5CS.
Step 3: L-Glutamate 5-semialdehyde <=> (S)-1-Pyrroline-5-carboxylate. L-Glutamate 5-semialdehyde <=> (S)-1-Pyrroline-5-carboxylate + H2O (R03314). Non-enzymatic.
Step 4: (S)-1-Pyrroline-5-carboxylate <=> L-Proline. Reaction R01251 (117232282, P5cr), as in step 3 of reaction sequence 38.

## Reaction sequence 46
Step 1: Triacylglycerol <=> 1,2-Diacyl-sn-glycerol. Triacylglycerol + H2O <=> 1,2-Diacyl-sn-glycerol + Fatty acid (R02250, EC 3.1.1.3). Catalysed by pancreatic triacylglycerol lipase: 117236468, 117237655; pancreatic lipase-related protein 1: 117234267; patatin-like phospholipase domain-containing protein 2: bmm (117234400).
Step 2: 1,2-Diacyl-sn-glycerol <=> 1-Acylglycerol. 1,2-Diacyl-sn-glycerol + H2O <=> 1-Acylglycerol + Fatty acid (R02687, EC 3.1.1.3). Catalysed by pancreatic triacylglycerol lipase: 117236468, 117237655; pancreatic lipase-related protein 1: 117234267; patatin-like phospholipase domain-containing protein 2: bmm.
Step 3: 1-Acylglycerol <=> Glycerol. 1-Acylglycerol + H2O <=> Glycerol + Fatty acid (R01351, EC 3.1.1.23). Catalysed by abhydrolase domain-containing protein 16A: 117235171.

## Reaction sequence 47
Step 1: alpha-D-Glucose <=> alpha-D-Glucose 6-phosphate. Reaction R01786 (Hex-A, 117233698), as in step 1 of reaction sequence 7.
Step 2: alpha-D-Glucose 6-phosphate <=> D-Glucose 1-phosphate. D-Glucose 1-phosphate <=> alpha-D-Glucose 6-phosphate (R00959, EC 5.4.2.2). Catalysed by phosphoglucomutase: Pgm1 (117230652); phosphoglucomutase / phosphopentomutase: Pgm2a (117238741).
Step 3: D-Glucose 1-phosphate <=> UDP-glucose. UTP + D-Glucose 1-phosphate <=> Diphosphate + UDP-glucose (R00289, EC 2.7.7.9). Catalysed by UTP--glucose-1-phosphate uridylyltransferase: UGP (117236522).

## Reaction sequence 48
Step 1: Choline <=> Choline phosphate. ATP + Choline <=> ADP + Choline phosphate (R01021, EC 2.7.1.32). Catalysed by choline/ethanolamine kinase: 117239792.
Step 2: Choline phosphate <=> CDP-choline. CTP + Choline phosphate <=> Diphosphate + CDP-choline (R01890, EC 2.7.7.15). Catalysed by choline-phosphate cytidylyltransferase: 117239194.
Step 3: CDP-choline <=> Phosphatidylcholine. CDP-choline + 1,2-Diacyl-sn-glycerol <=> CMP + Phosphatidylcholine (R01321, EC 2.7.8.2). Catalysed by choline/ethanolamine phosphotransferase: bbc (117230468).

## Reaction sequence 49
Step 1: Ethanolamine <=> Ethanolamine phosphate. ATP + Ethanolamine <=> ADP + Ethanolamine phosphate (R01468, EC 2.7.1.82). Catalysed by ethanolamine kinase: eas (117233377); choline/ethanolamine kinase: 117239792.
Step 2: Ethanolamine phosphate <=> CDP-ethanolamine. CTP + Ethanolamine phosphate <=> Diphosphate + CDP-ethanolamine (R02038, EC 2.7.7.14). Catalysed by ethanolamine-phosphate cytidylyltransferase: Pect (117243302).
Step 3: CDP-ethanolamine <=> Phosphatidylethanolamine. CDP-ethanolamine + 1,2-Diacyl-sn-glycerol <=> CMP + Phosphatidylethanolamine (R02057, EC 2.7.8.1). Catalysed by ethanolaminephosphotransferase: 117242504; choline/ethanolamine phosphotransferase: bbc.

## Reaction sequence 50
Step 1: 2,22,25-Trideoxyecdysone <=> 2,22-Dideoxyecdysone (R08133, EC 1.14.-.-). Catalysed by ecdysteroid 25-hydroxylase: phtm (117233539).
Step 2: 2,22-Dideoxyecdysone <=> 2-Deoxyecdysone. 2,22-Dideoxyecdysone + Oxygen + 2 Reduced adrenal ferredoxin + 2 H+ <=> 2-Deoxyecdysone + 2 Oxidized adrenal ferredoxin + H2O (R08134, EC 1.14.15.44). Catalysed by 3-dehydro-2,22-dideoxyecdysone 22-hydroxylase: dib (117232412).
Step 3: 2-Deoxyecdysone <=> Ecdysone (R08135, EC 1.14.-.-). Catalysed by ecdysteroid 2-hydroxylase: sad (117239595).
Step 4: Ecdysone <=> 20-Hydroxyecdysone. Ecdysone + Reduced acceptor + Oxygen <=> 20-Hydroxyecdysone + Acceptor + H2O (R02374, EC 1.14.99.22). Catalysed by ecdysone 20-monooxygenase: shd (117230953).

## Reaction sequence 51
Step 1: D-Mannose <=> D-Mannose 6-phosphate. ATP + D-Mannose <=> ADP + D-Mannose 6-phosphate (R01326, EC 2.7.1.1). Catalysed by hexokinase: Hex-A, 117233698.
Step 2: D-Mannose 6-phosphate <=> D-Mannose 1-phosphate (R01818, EC 5.4.2.8). Catalysed by phosphomannomutase: Pmm2 (117231391).
Step 3: D-Mannose 1-phosphate <=> GDP-mannose. GTP + D-Mannose 1-phosphate <=> Diphosphate + GDP-mannose (R00885, EC 2.7.7.13). Catalysed by mannose-1-phosphate guanylyltransferase: Gmppb (117231277), Gmppa (117243017).

## Reaction sequence 52
Step 1: L-Arginine <=> L-Ornithine. L-Arginine + H2O <=> L-Ornithine + Urea (R00551, EC 3.5.3.1). Catalysed by arginase: arg (117232295).
Step 2: L-Ornithine <=> Putrescine. L-Ornithine <=> Putrescine + CO2 (R00670, EC 4.1.1.17). Catalysed by ornithine decarboxylase: 117238705, 117238735, 117238737.

## Reaction sequence 53
Step 1: L-Glutamate <=> gamma-L-Glutamyl-L-cysteine. ATP + L-Glutamate + L-Cysteine <=> ADP + Orthophosphate + gamma-L-Glutamyl-L-cysteine (R00894, EC 6.3.2.2). Catalysed by glutamate---cysteine ligase catalytic subunit: Gclc (117233681); glutamate---cysteine ligase regulatory subunit: Gclm (117238706).
Step 2: gamma-L-Glutamyl-L-cysteine <=> Glutathione. ATP + gamma-L-Glutamyl-L-cysteine + Glycine <=> ADP + Orthophosphate + Glutathione (R00497, EC 6.3.2.3). Catalysed by glutathione synthase: 117235755, 117239366.

## Reaction sequence 54
Step 1: Sphingosine <=> Sphingosine 1-phosphate. Sphingosine + ATP <=> Sphingosine 1-phosphate + ADP (R01926, EC 2.7.1.91). Catalysed by sphingosine kinase: Sk2 (117231823).
Step 2: Sphingosine 1-phosphate <=> Ethanolamine phosphate. Sphingosine 1-phosphate <=> Ethanolamine phosphate + Hexadecenal (R06516, EC 4.1.2.27). Catalysed by sphinganine-1-phosphate aldolase: Sply (117230644).

## Reaction sequence 55
Step 1: Starch <=> D-Glucose 1-phosphate. Starch + Orthophosphate <=> Amylose + D-Glucose 1-phosphate (R02111, EC 2.4.1.1). Catalysed by glycogen phosphorylase: Glyp (117234120); glycogen debranching enzyme: 117232264.
Step 2: D-Glucose 1-phosphate <=> D-Glucose 6-phosphate (R08639, EC 5.4.2.2). Catalysed by phosphoglucomutase: Pgm1.

## Reaction sequence 56
Step 1: GDP-mannose <=> GDP-4-dehydro-6-deoxy-D-mannose. GDP-mannose <=> GDP-4-dehydro-6-deoxy-D-mannose + H2O (R00888, EC 4.2.1.47). Catalysed by GDPmannose 4,6-dehydratase: Gmd (117235257).
Step 2: GDP-4-dehydro-6-deoxy-D-mannose <=> GDP-L-fucose. GDP-L-fucose + NADP+ <=> GDP-4-dehydro-6-deoxy-D-mannose + NADPH + H+ (R05692, EC 1.1.1.271). Catalysed by GDP-L-fucose synthase: Gmer (117241847).

## Reaction sequence 57
Step 1: L-Lysine <=> N6-(L-1,3-Dicarboxypropyl)-L-lysine. N6-(L-1,3-Dicarboxypropyl)-L-lysine + NADP+ + H2O <=> L-Lysine + 2-Oxoglutarate + NADPH + H+ (R00716, EC 1.5.1.8). Catalysed by alpha-aminoadipic semialdehyde synthase: LKRSDH (117242720).
Step 2: N6-(L-1,3-Dicarboxypropyl)-L-lysine <=> L-2-Aminoadipate 6-semialdehyde. N6-(L-1,3-Dicarboxypropyl)-L-lysine + NAD+ + H2O <=> L-Glutamate + L-2-Aminoadipate 6-semialdehyde + NADH + H+ (R02313, EC 1.5.1.9). Catalysed by alpha-aminoadipic semialdehyde synthase: LKRSDH.

This pathway is Metabolic pathways - Bombus vosnesenskii (yellow-faced bumblebee).
KEGG pathway bvk01100
